One subsystem of gapfilled_cpd00254_c0 (C-CoMP-STC/GEM-mit1002), a genome-scale metabolic model of an organism or community that the file does not name: 26 reactions and 28 genes.
The model file names no subsystems; reactions are grouped by the subsystem or pathway that their identifiers have in BiGG, VMH, KEGG or MetaCyc, so a group may be only a fragment of its pathway.

reaction | equation | compartment | EC | gene rule | PMID
N-Acetyl-L-aspartate amidohydrolase | H2O + N-Acetyl-L-aspartate <-> Acetate + L-Aspartate | cytosol | 3.5.1.15 | 2912 | -
L-Aspartic acid:oxygen oxidoreductase (deaminating) | H2O + O2 + L-Aspartate -> NH3 + H2O2 + Oxaloacetate | cytosol | 1.4.3.16, 1.4.3.2 | 2630 | -
L-Aspartate:2-oxoglutarate aminotransferase | 2-Oxoglutarate + L-Aspartate <-> L-Glutamate + Oxaloacetate | cytosol | 2.6.1.1 | 2073 or 2183 | -
L-Alanine:2-oxoglutarate aminotransferase | 2-Oxoglutarate + L-Alanine <-> Pyruvate + L-Glutamate | cytosol | 2.6.1.2 | 2222 | -
L-Alanine:glyoxylate aminotransferase | L-Alanine + Glyoxalate <-> Pyruvate + Glycine | cytosol | 2.6.1.44 | 1940 or 1527 | -
L-Alanine:NAD+ oxidoreductase (deaminating) | H2O + NAD + L-Alanine <-> NADH + NH3 + Pyruvate + H+ | cytosol | 1.4.1.1 | 2098 | -
4-aminobutyrate transaminase (pyruvate dependent) | Pyruvate + GABA <-> L-Alanine + 4-Oxobutanoate | cytosol | 2.6.1.-, 2.6.1.19, 2.6.1.96 | - | -
Succinate-semialdehyde:NAD+ oxidoreductase | H2O + NAD + 4-Oxobutanoate -> NADH + Succinate + 2 H+ | cytosol | 1.2.1.16, 1.2.1.24 | 3868 | -
Succinate-semialdehyde:NADP+ oxidoreductase | H2O + NADP + 4-Oxobutanoate <-> NADPH + Succinate + 2 H+ | cytosol | 1.2.1.16, 1.2.1.79 | - | -
4-Aminobutanoate:2-oxoglutarate aminotransferase | 2-Oxoglutarate + GABA <-> L-Glutamate + 4-Oxobutanoate | cytosol | 2.6.1.19 | - | -
L-glutamine:D-fructose-6-phosphate isomerase (deaminating) | L-Glutamine + D-fructose-6-phosphate <-> L-Glutamate + D-Glucosamine phosphate | cytosol | 2.6.1.16 | 3775 | -
L-Glutamate:NAD+ oxidoreductase (deaminating) | H2O + NAD + L-Glutamate <-> NADH + NH3 + 2-Oxoglutarate + H+ | cytosol | 1.4.1.2, 1.4.1.3, 1.4.1.4 | 1953 | -
L-Glutamate:NADP+ oxidoreductase (deaminating) | H2O + NADP + L-Glutamate <-> NADPH + NH3 + 2-Oxoglutarate + H+ | cytosol | 1.4.1.3, 1.4.1.4 | 3136 or 1798 or 3033 or 3034 | -
L-Glutamate:NADP+ oxidoreductase (transaminating) | NADP + 2 L-Glutamate <-> NADPH + 2-Oxoglutarate + L-Glutamine + H+ | cytosol | 1.4.1.13 | 3034 and 3033 | -
L-aspartate:L-glutamine amido-ligase (AMP-forming) | H2O + ATP + L-Aspartate + L-Glutamine -> PPi + AMP + L-Glutamate + 2 H+ + L-Asparagine | cytosol | 6.3.5.4 | 2756 or 1227 | -
L-Glutamate:ammonia ligase (ADP-forming) | ATP + NH3 + L-Glutamate -> ADP + Phosphate + L-Glutamine + H+ | cytosol | 6.3.1.2 | 3079 | -
L-Glutamine amidohydrolase | H2O + L-Glutamine -> NH3 + L-Glutamate | cytosol | 3.5.1.2, 3.5.1.38, 6.3.5.4 | 1414 or 2730 or 1413 | -
L-glutamate 1-carboxy-lyase (4-aminobutanoate-forming) | L-Glutamate + H+ -> CO2 + GABA | cytosol | 4.1.1.15 | 3575 | -
(S)-1-pyrroline-5-carboxylate:NADP+ oxidoreductase | 2 H2O + NADP + 1-Pyrroline-5-carboxylate <-> NADPH + L-Glutamate + H+ | cytosol | 1.5.1.12 | 3658 or 617 | -
(S)-1-pyrroline-5-carboxylate:NAD+ oxidoreductase | 2 H2O + NAD + 1-Pyrroline-5-carboxylate <-> NADH + L-Glutamate + H+ | cytosol | 1.5.1.12 | - | -
L-Asparagine amidohydrolase | H2O + L-Asparagine -> NH3 + L-Aspartate | cytosol | 3.5.1.1, 3.5.1.38 | 1767 | -
L-Citrulline:L-aspartate ligase (AMP-forming) | ATP + L-Aspartate + Citrulline -> PPi + AMP + 2 H+ + L-Argininosuccinate | cytosol | 6.3.4.5 | 454 | -
2-(Nomega-L-arginino)succinate arginine-lyase (fumarate-forming) | L-Argininosuccinate <-> L-Arginine + Fumarate | cytosol | 4.3.2.1 | 453 | -
L-Aspartate ammonia-lyase | L-Aspartate <-> NH3 + Fumarate | cytosol | 3.5.1.38, 4.3.1.1 | - | -
aspartate racemase | L-Aspartate <-> D-Aspartate | cytosol | 5.1.1.13 | - | -
Carbon-dioxide:ammonia ligase (ADP-forming,carbamate-phosphorylating) | H2O + 2 ATP + CO2 + NH3 -> 2 ADP + Phosphate + 3 H+ + Carbamoylphosphate | cytosol | 6.3.4.16, 6.3.4.16- | 928 | -

Subsystem: Alanine, aspartate and glutamate metabolism